Rectum.out.p_ctg.gfa.seq.fa.len.linear.fa.bin.1402 (ParkinsonLab/ChickenGIT_modeling): 4-sulfocatechol degradation
Organism: an organism or community that the file does not name
3 reactions and 1 gene.

1. 3-oxoadipate:NAD+ oxidoreductase (rxn02141_c0), EC 1.3.1.32
   H+ + NADH + Maleylacetate → NAD + 3-Oxoadipate  (cytosol)
   Genes: Rectum_out_p_ctg_gfa_seq_fa_len_linear_f_113612_115018
   KEGG R02988; MetaNetX MNXR107871

2. 3-oxoadipate:NADP+ oxidoreductase (rxn02142_c0), EC 1.3.1.32
   H+ + NADPH + Maleylacetate → NADP + 3-Oxoadipate  (cytosol)
   Genes: Rectum_out_p_ctg_gfa_seq_fa_len_linear_f_113612_115018
   KEGG R02989; MetaNetX MNXR107872

3. maleylacetate reductase (rxn16086_c0), EC 1.3.1.32
   H+ + NADH + 5-Methylmaleylacetate → NAD + 2-Methyl-3-oxoadipate  (cytosol)
   Genes: Rectum_out_p_ctg_gfa_seq_fa_len_linear_f_113612_115018